Cardiolipin Biosynthesis CL(i-12:0/i-19:0/i-24:0/i-20:0) (SMP0053643, PW054551)

Organism: Homo sapiens
Category: Disease

Summary:
Cardiolipin (CL) is an important component of the inner mitochondrial membrane where it constitutes about 20% of the total lipid composition. It is essential for the optimal function of numerous enzymes that are involved in mitochondrial energy metabolism. (Wikipedia) Cardiolipin biosynthesis occurs mainly in the mitochondria, but there also exists an alternative synthesis route for CDP-diacylglycerol that takes place in the endoplasmic reticulum. This second route may supplement this pathway. All membrane-localized enzymes are coloured dark green in the image. First, dihydroxyacetone phosphate (or glycerone phosphate) from glycolysis is used by the cytosolic enzyme glycerol-3-phosphate dehydrogenase [NAD(+)] to synthesize sn-glycerol 3-phosphate. Second, the mitochondrial outer membrane enzyme glycerol-3-phosphate acyltransferase esterifies an acyl-group to the sn-1 position of sn-glycerol 3-phosphate to form 1-acyl-sn-glycerol 3-phosphate (lysophosphatidic acid or LPA). Third, the enzyme 1-acyl-sn-glycerol-3-phosphate acyltransferase converts LPA into phosphatidic acid (PA or 1,2-diacyl-sn-glycerol 3-phosphate) by esterifying an acyl-group to the sn-2 position of the glycerol backbone. PA is then transferred to the inner mitochondrial membrane to continue cardiolipin synthesis. Fourth, magnesium-dependent phosphatidate cytidylyltransferase catalyzes the conversion of PA into CDP-diacylglycerol. Fifth, CDP-diacylglycerol--glycerol-3-phosphate 3-phosphatidyltransferase synthesizes phosphatidylglycerophosphate (PGP). Sixth, phosphatidylglycerophosphatase and protein-tyrosine phosphatase dephosphorylates PGP to form phosphatidylglycerol (PG). Last, cardiolipin synthase catalyzes the synthesis of cardiolipin by transferring a phosphatidyl group from a second CDP-diacylglycerol to PG. It requires a divalent metal cation cofactor. Newly synthesized cardiolipins undergo remodeling, a process carried out by the enzyme tafazzin. A mutated tafazzin gene disrupts this post-synthetic remodeling and causes Barth syndrome (BTHS), an X-linked human disease (PMID: 16973164). BTHS patients seem to lack acyl specificity and consequently, many potential cardiolipin species can exist (PMID: 16226238).

Proteins:
Phosphatidate cytidylyltransferase 2 (CDS2, O95674); Cardiolipin synthase (CRLS1, Q9UJA2); CDP-diacylglycerol--glycerol-3-phosphate 3-phosphatidyltransferase, mitochondrial (PGS1, Q32NB8); Glycerol-3-phosphate acyltransferase 1, mitochondrial (GPAM, Q9HCL2); Glycerol-3-phosphate dehydrogenase [NAD(+)], cytoplasmic (GPD1, P21695); Phosphatidylglycerophosphatase and protein-tyrosine phosphatase 1 (PTPMT1, Q8WUK0); 1-acyl-sn-glycerol-3-phosphate acyltransferase epsilon (AGPAT5, Q9NUQ2)

Metabolites:
CDP-DG(i-12:0/i-19:0); CDP-DG(i-24:0/i-20:0); CL(i-12:0/i-19:0/i-24:0/i-20:0); Coenzyme A; Cytidine monophosphate; Cytidine triphosphate; Dihydroxyacetone phosphate; Glycerol 3-phosphate; Hydrogen Ion; Isododecanoyl-CoA; Isononadecanoyl-CoA; LPA(i-12:0/0:0); NAD; NADH; PA(i-12:0/i-19:0); PG(i-12:0/i-19:0); PGP(i-12:0/i-19:0); Phosphate; Pyrophosphate; Water

Reactions:
1. NADH + Dihydroxyacetone phosphate + Hydrogen Ion => NAD + Glycerol 3-phosphate; enzyme: Glycerol-3-phosphate dehydrogenase [NAD(+)], cytoplasmic (GPD1)
2. Isododecanoyl-CoA + Glycerol 3-phosphate => Coenzyme A + LPA(i-12:0/0:0); enzyme: Glycerol-3-phosphate acyltransferase 1, mitochondrial (GPAM)
3. LPA(i-12:0/0:0) + Isononadecanoyl-CoA => Coenzyme A + PA(i-12:0/i-19:0); enzyme: 1-acyl-sn-glycerol-3-phosphate acyltransferase epsilon (AGPAT5)
4. Cytidine triphosphate + PA(i-12:0/i-19:0) => CDP-DG(i-12:0/i-19:0) + Pyrophosphate; enzyme: Phosphatidate cytidylyltransferase 2 (CDS2); EC 2.7.7.41
5. CDP-DG(i-12:0/i-19:0) + Glycerol 3-phosphate => Cytidine monophosphate + PGP(i-12:0/i-19:0); enzyme: CDP-diacylglycerol--glycerol-3-phosphate 3-phosphatidyltransferase, mitochondrial (PGS1); EC 2.7.8.5
6. Water + PGP(i-12:0/i-19:0) => PG(i-12:0/i-19:0) + Phosphate; enzyme: Phosphatidylglycerophosphatase and protein-tyrosine phosphatase 1 (PTPMT1)
7. CDP-DG(i-24:0/i-20:0) + PG(i-12:0/i-19:0) => Cytidine monophosphate + CL(i-12:0/i-19:0/i-24:0/i-20:0); enzyme: Cardiolipin synthase (CRLS1)

Linked pathways:
Glycolysis via Dihydroxyacetone phosphate

References:
PMID 16678169, PMID 21173190, PMID 22409430, PMID 18238778, PMID 16460752, PMID 24549054, PMID 7772607, PMID 14702039, PMID 17974005